One subsystem of AGORA2 Escherichia coli KTE53, a genome-scale metabolic model of Escherichia coli KTE53, version 2.01: 16 reactions and 33 genes.

1. 2-Hydroxybutyrate:NAD+ Oxidoreductase, EC 1.1.1.27
   2-Hydroxybutyrate + NAD+ <-> 2-Oxobutanoate + H+ + NADH  (cytosol)
   Genes: A1SE_RS04605 or A1SE_RS00950

2. 2-Oxobutanoate formate lyase, EC 2.3.1.54
   2-Oxobutanoate + CoA -> Formate + Propanoyl-CoA  (cytosol)
   Genes: (A1SE_RS16575 or A1SE_RS19770 or A1SE_RS03400) or A1SE_RS03400

3. 2-Methylcitrate Synthase, EC 2.3.3.5
   H2O + Oxaloacetate + Propanoyl-CoA -> 2-methylcitrate(3-) + CoA + H+  (cytosol)
   Genes: (WP_001285915.1 or A1SE_RS18880) or (A1SE_RS02660 or A1SE_RS23925)

4. 2-methylcitrate dehydratase, EC 4.2.1.79
   2-methylcitrate(3-) -> (Z)-but-2-ene-1,2,3-tricarboxylate + H2O  (cytosol)
   Genes: A1SE_RS18875 or WP_001275885.1

5. 2-methylisocitrate dehydratase, EC 4.2.1.99
   (Z)-but-2-ene-1,2,3-tricarboxylate + H2O -> (2S,3R)-3-hydroxybutane-1,2,3-tricarboxylate  (cytosol)

6. methylisocitrate lyase, EC 4.1.3.30
   (2S,3R)-3-hydroxybutane-1,2,3-tricarboxylate <-> Pyruvate + Succinate  (cytosol)
   Genes: A1SE_RS18885 or WP_000052186.1

7. Malonyl CoA pyruvate carboxytransferase
   Malonyl-CoA + Pyruvate <-> Acetyl-CoA + Oxaloacetate  (cytosol)
   Genes: A1SE_RS22620

8. S 2 Methyl 3 oxopropanoyl CoA pyruvate carboxyltransferase
   (S)-methylmalonyl-CoA(5-) + Pyruvate <-> Oxaloacetate + Propanoyl-CoA  (cytosol)
   Genes: A1SE_RS22620

9. Propanoyl-CoA:acetyl-CoA C-acyltransferase
   choloyl-CoA(4-) + Propanoyl-CoA <-> 3alpha,7alpha,12alpha-trihydroxy-24-oxo-5beta-cholestan-26-oyl-CoA(4-) + CoA  (cytosol)
   Genes: WP_001298545.1 or A1SE_RS18855

10. Phosphate acetyltransferase, EC 2.3.1.8
   phosphate + Propanoyl-CoA -> CoA + Propanoyl phosphate  (cytosol)
   Genes: WP_000086709.1 or WP_000584522.1 or A1SE_RS08200

11. Propionate kinase, EC 2.7.2.1
   ADP + Propanoyl phosphate <-> ATP + Propionate  (cytosol)
   Genes: (A1SE_RS03395 or A1SE_RS08205 or WP_000095707.1) or (A1SE_RS03395 or WP_001298325.1) or (WP_001298325.1 or A1SE_RS03395)

12. Acetate Coenzyme A Ligase (ADP-Forming), EC 6.2.1.13
   ATP + CoA + Propionate -> ADP + phosphate + Propanoyl-CoA  (cytosol)
   Genes: (WP_000010237.1 or A1SE_RS18870) and (A1SE_RS23535 or WP_000078223.1)

13. Acetyl Coenzyme A Synthase (Propionate), EC 6.2.1.17
   ATP + CoA + Propionate -> AMP + Propanoyl-CoA + Diphosphate  (cytosol)
   Genes: A1SE_RS18870 or WP_000010237.1

14. 3-Hydroxypropionate Dehydrogenase, EC 1.1.1.59
   3-hydroxypropionate + NAD+ <-> H+ + 3-oxopropanoate + NADH  (cytosol)
   Genes: A1SE_RS12390

15. 3-Oxopropanoate:NADP+ oxidoreductase (decarboxylating, CoA-acetylating)
   CoA + 3-oxopropanoate + NADP+ <-> H+ + Malonyl-CoA + NADPH  (cytosol)
   Genes: A1SE_RS01825 or WP_001289179.1 or WP_000799949.1

16. Acetoacetyl Coenzyme A:Acetate Coa-Transferase, EC 6.2.1.16
   Acetoacetate + ATP + CoA -> Acetoacetyl-CoA + AMP + Diphosphate  (cytosol)
   Genes: unknown gene and (A1SE_RS11005 or WP_001443143.1)

Genes: A1SE_RS04605, A1SE_RS00950, A1SE_RS12390, A1SE_RS11005, WP_001443143.1, WP_000010237.1, A1SE_RS18870, A1SE_RS23535, WP_000078223.1, A1SE_RS22620, A1SE_RS18875, WP_001275885.1, A1SE_RS18885, WP_000052186.1, WP_001285915.1, A1SE_RS18880, A1SE_RS02660, A1SE_RS23925, A1SE_RS01825, WP_001289179.1, WP_000799949.1, A1SE_RS16575, A1SE_RS19770, A1SE_RS03400, A1SE_RS03395, A1SE_RS08205, WP_000095707.1, WP_001298325.1, WP_001298545.1, A1SE_RS18855, WP_000086709.1, WP_000584522.1, A1SE_RS08200

Subsystem: Propanoate metabolism